One subsystem of Rectum.out.p_ctg.gfa.seq.fa.len.circular.fa.179 (ParkinsonLab/ChickenGIT_modeling), a genome-scale metabolic model of an organism or community that the file does not name: 33 reactions.

reaction | equation | compartment | EC | gene rule | PMID
Butanoate:CoA ligase (AMP-forming) | ATP + CoA + Butyrate => PPi + H+ + AMP + Butyryl-CoA | cytosol | 6.2.1.3 | - | -
Palmitate:CoA ligase (AMP-forming) | ATP + CoA + Palmitate => PPi + H+ + AMP + Palmitoyl-CoA | cytosol | 6.2.1.3 | - | -
FACOAL140(ISO) | ATP + CoA + fa1 => PPi + AMP + fa1coa | cytosol | 6.2.1.3 | - | -
FACOAL150(anteiso) | ATP + CoA + fa4 => PPi + AMP + fa4coa | cytosol | 6.2.1.3 | - | -
FACOAL150(ISO) | ATP + CoA + fa3 => PPi + AMP + fa3coa | cytosol | 6.2.1.3 | - | -
FACOAL160(ISO) | ATP + CoA + fa6 => PPi + AMP + fa6coa | cytosol | 6.2.1.3 | - | -
FACOAL170(anteiso) | ATP + CoA + fa12 => PPi + AMP + fa12coa | cytosol | 6.2.1.3 | - | -
FACOAL170(ISO) | ATP + CoA + fa11 => PPi + AMP + fa11coa | cytosol | 6.2.1.3 | - | -
acyl-coenzyme A ligase | ATP + CoA + Myristic acid => PPi + H+ + AMP + Myristoyl-CoA | cytosol | 6.2.1.3 | - | -
fatty-acid-CoA ligase (decanoate transport via vectoral Co-A coupling) | ATP [cytosol] + CoA [cytosol] + H+ [extracellular space] + Decanoate [extracellular space] => PPi [cytosol] + 2 H+ [cytosol] + AMP [cytosol] + Decanoyl-CoA [cytosol] | several | 6.2.1.3 | - | -
fatty-acid-CoA ligase (dodecanoate transport via vectoral Co-A coupling) | ATP [cytosol] + CoA [cytosol] + H+ [extracellular space] + ddca [extracellular space] => PPi [cytosol] + 2 H+ [cytosol] + AMP [cytosol] + Lauroyl-CoA [cytosol] | several | 6.2.1.3 | - | -
fatty-acid-CoA ligase (tetradecanoate transport via vectoral Co-A coupling) | ATP [cytosol] + CoA [cytosol] + H+ [extracellular space] + Myristic acid [extracellular space] => PPi [cytosol] + 2 H+ [cytosol] + AMP [cytosol] + Myristoyl-CoA [cytosol] | several | 6.2.1.3 | - | -
fatty-acid-CoA ligase (tetradecenoate transport via vectoral Co-A coupling) | ATP [cytosol] + CoA [cytosol] + H+ [extracellular space] + tetradecenoate [extracellular space] => PPi [cytosol] + H+ [cytosol] + AMP [cytosol] + Tetradecenoyl-CoA [cytosol] | several | 6.2.1.3 | - | -
fatty-acid-CoA ligase (hexadecanoate transport via vectoral Co-A coupling) | ATP [cytosol] + CoA [cytosol] + H+ [extracellular space] + Palmitate [extracellular space] => PPi [cytosol] + 2 H+ [cytosol] + AMP [cytosol] + Palmitoyl-CoA [cytosol] | several | 6.2.1.3 | - | -
fatty-acid-CoA ligase (hexadecenoate transport via vectoral Co-A coupling) | ATP [cytosol] + CoA [cytosol] + H+ [extracellular space] + hexadecenoate [extracellular space] => PPi [cytosol] + H+ [cytosol] + AMP [cytosol] + Hexadecenoyl-CoA [cytosol] | several | 6.2.1.3 | - | -
fatty-acid-CoA ligase (octadecanoate transport via vectoral Co-A coupling) | ATP [cytosol] + CoA [cytosol] + H+ [extracellular space] + ocdca [extracellular space] => PPi [cytosol] + 2 H+ [cytosol] + AMP [cytosol] + strcoa [cytosol] | several | 6.2.1.3 | - | -
fatty-acid-CoA ligase (octadecenoate transport via vectoral Co-A coupling) | ATP [cytosol] + CoA [cytosol] + H+ [extracellular space] + octadecenoate [extracellular space] => PPi [cytosol] + H+ [cytosol] + AMP [cytosol] + Octadecenoyl-CoA [cytosol] | several | 6.2.1.3 | - | -
fatty-acid-CoA ligase (hexanoate transport via vectoral Co-A coupling) | ATP [cytosol] + CoA [cytosol] + H+ [extracellular space] + Hexanoate [extracellular space] => PPi [cytosol] + 2 H+ [cytosol] + AMP [cytosol] + Hexanoyl-CoA [cytosol] | several | 6.2.1.3 | - | -
fatty-acid-CoA ligase (octanoate transport via vectoral Co-A coupling) | ATP [cytosol] + CoA [cytosol] + H+ [extracellular space] + octanoate [extracellular space] => PPi [cytosol] + 2 H+ [cytosol] + AMP [cytosol] + Octanoyl-CoA [cytosol] | several | 6.2.1.3 | - | -
octanoyl-CoA ligase | ATP + CoA + octanoate => PPi + H+ + AMP + Octanoyl-CoA | cytosol | 6.2.1.3 | - | -
fatty-acid--CoA ligase (octadecynoate) | ATP + CoA + octadecynoate => PPi + AMP + Octadecynoyl-CoA | cytosol | 6.2.1.3 | - | -
acyl-coenzyme A ligase | ATP + CoA + ocdca => PPi + H+ + AMP + strcoa | cytosol | 6.2.1.3 | - | -
acyl-coenzyme A ligase | ATP + CoA + ddca => PPi + H+ + AMP + Lauroyl-CoA | cytosol | 6.2.1.3 | - | -
fatty-acid--CoA ligase (decanoate), peroxisomal | ATP + CoA + Decanoate => PPi + H+ + AMP + Decanoyl-CoA | cytosol | 6.2.1.3 | - | -
fatty-acid--CoA ligase (Iso-C16:1) | ATP + CoA + Fatty acid (Iso-C16:1) <=> PPi + H+ + AMP + Iso-C16:1 CoA | cytosol | 6.2.1.3 | - | -
fatty-acid--CoA ligase (anteiso-C17:1) | ATP + CoA + Fatty acid (Anteiso-C17:1) <=> PPi + H+ + AMP + Anteiso-C17:1 CoA | cytosol | 6.2.1.3 | - | -
fatty-acid--CoA ligase (Iso-C17:1) | ATP + CoA + Fatty acid (Iso-C17:1) <=> PPi + H+ + AMP + Iso-C17:1 CoA | cytosol | 6.2.1.3 | - | -
fatty-acid--CoA ligase (Iso-C14:0) | ATP + CoA + fa1 => PPi + AMP + Iso-C14:0 CoA | cytosol | 6.2.1.3 | - | -
fatty-acid--CoA ligase (anteiso-C15:0) | ATP + CoA + fa4 => PPi + AMP + Anteiso-C15:0 CoA | cytosol | 6.2.1.3 | - | -
fatty-acid--CoA ligase (Iso-C15:0) | ATP + CoA + fa3 => PPi + AMP + Iso-C15:0 CoA | cytosol | 6.2.1.3 | - | -
fatty-acid--CoA ligase (Iso-C16:0) | ATP + CoA + fa6 => PPi + AMP + Iso-C16:0 CoA | cytosol | 6.2.1.3 | - | -
fatty-acid--CoA ligase (Iso-C17:0) | ATP + CoA + fa11 => PPi + AMP + Iso-C17:0 CoA | cytosol | 6.2.1.3 | - | -
acyl coa transferase (c18:1(c9)) | ATP + CoA + Oleate => PPi + H+ + AMP + cis-octadec-9-enoyl-coa | cytosol | 6.2.1.3 | - | -

Subsystem: fatty acid salvage